One subsystem of Path2Models BMID000000140530, a genome-scale metabolic model of Bacillus licheniformis (strain DSM 13 / ATCC 14580): 1 reaction and 1 gene.
The model assigns no subsystems; reactions are grouped by the KEGG pathway of their KEGG reaction, so a group may be only a fragment of its pathway. Arrows are two-way because the pipeline did not curate directions.

1. Chloroacetic acid halidohydrolase, EC 3.8.1.10, 3.8.1.2, 3.8.1.3, 3.8.1.9
   H(+) + glycolate + Cl(-) <-> chloroacetate + H2O  (intracellular)
   Genes: BL02712
   KEGG R05287

Subsystem: Chlorocyclohexane and chlorobenzene degradation